2015_08_04_model (marichards/methanococcus): genome-scale metabolic model of an organism or community that the file does not name
File 2015_08_04_model.mat in the GitHub repository marichards/methanococcus.
M_maripaludis_probanno.xml

The model has 686 reactions, 702 metabolites and 532 genes. Metabolites by compartment: cytosol 650, extracellular space 52.

Subsystems (reactions, genes):
- Exchange: 55, 0
- Transport: 54, 71
- Reactions with no subsystem: 33, 26
- Glycerolipid and Glycerophospholipid Metabolism (Bacteria): 30, 5
- Coenzyme B12 Biosynthesis: 27, 19
- Protein Degradation: 19, 2
- Coenzyme B Biosynthesis: 17, 4
- Tetrahydromethanopterin Biosynthesis: 16, 7
- Methanogenesis: 14, 100
- Amino Acid Biosynthesis: 13, 10
- Fatty Acid Biosynthesis: 13, 1
- Archaellin Synthesis: 13, 14
- De Novo Purine Biosynthesis: 12, 12
- Glycolysis and Gluconeogenesis: 12, 9
- Methionine Biosynthesis: 10, 7
- Histidine Biosynthesis: 10, 12
- Teichoic and Lipoteichoic Acids Biosynthesis: 10, 1
- Unsaturated Fatty Acid Biosynthesis; Biotin Biosynthesis: 10, 1
- Arginine Biosynthesis: 9, 8
- Chorismate Synthesis: 9, 8
- NAD/NADP Cofactor Biosynthesis: 9, 6
- Purine Conversions: 9, 6
- Coenzyme A Biosynthesis: 9, 7
- Pyrimidine Conversions: 9, 7
- Coenzyme F420 Biosynthesis: 9, 7
- Methylglyoxal Metabolism: 9, 3
- Riboflavin, FMN, and FAD Metabolism: 8, 4
- Branched Chain Amino Acid Biosynthesis: 8, 6
- Heme and Siroheme Biosynthesis: 8, 9
- Tryptophan Synthesis: 8, 7
- Purine Conversions; Pyrimidine Conversions: 8, 1
- De Novo Pyrimidine Synthesis: 7, 11
- Lysine Biosynthesis DAP Pathway: 7, 6
- Menaquinone and Phylloquinone Biosynthesis: 7, 0
- Methanofuran Biosynthesis: 7, 6
- Peptidoglycan Biosynthesis: 6, 4
- Folate Biosynthesis: 6, 2
- Thiamin Biosynthesis: 6, 4
- Isoprenoid Biosynthesis; Archaeal Lipids: 6, 4
- Coenzyme M Biosynthesis: 5, 5
- Coenzyme A Biosynthesis; Branched Chain Amino Acid Biosynthesis: 5, 2
- Coenzyme F430 Biosynthesis: 5, 0
- Glutamine/Glutamate/Aspartate/Asparagine Biosynthesis: 4, 5
- Pentose Phosphate Pathway: 4, 4
- Ribonucleotide Reduction: 4, 1
- Methionine Salvage: 4, 4
- Biotin Biosynthesis: 4, 4
- TCA Cycle: 4, 9
- Polyprenyl Diphosphate Biosynthesis: 4, 1
- Archaeal Lipids: 3, 1
- Protein Acetylation and Deacetylation in Bacteria: 3, 1
- Sialic Acid Metabolism: 3, 3
- Ubiquionine Biosynthesis: 3, 2
- Pyruvate Metabolism II: Acetyl-CoA, Acetogenesis from Pyruvate: 3, 2
- Polyamine Metabolism: 2, 2
- Threonine and Homoserine Biosynthesis: 2, 1
- N-Linked Glycosylation in Bacteria: 2, 1
- Phenylalanine and Tyrosine Branches from Chorismate: 2, 3
- Branched Chain Amino Acid Degradation Regulons: 2, 2
- Sulfate Assimilation: 2, 2
- dTDP-Rhamnose Synthesis: 2, 2
- Threonine Degradation; Glycine Biosynthesis: 2, 0
- KDO2-Lipid A Biosynthesis: 2, 2
- Glutathione Biosynthesis: 2, 2
- Glycolysis: 2, 1
- Glycolate, Glyoxylate Interconversions: 2, 0
- Protocatechuate branch of beta-ketoadipate pathway: 1, 2
- Glyoxylate Bypass: 1, 1
- Lysine Degradation: 1, 1
- Serine Biosynthesis: 1, 2
- Selenocysteine Metabolism: 1, 1
- Creatine and Creatinine Degradation: 1, 1
- Ribosome LSU (Bacteria): 1, 18
- Acetoin, Butanediol Metabolism: 1, 1
- Formaldehyde Assimilation: Ribulose Monophosphate Pathway: 1, 1
- DNA-Replication: 1, 7
- Alanine Biosynthesis: 1, 1
- Folate Biosynthesis; Pentose Phosphate Pathway: 1, 1
- Valine, Leucine, and Isoleucine Biosynthesis: 1, 1
- Pyridoxin(Vitamin B6) Biosynthesis: 1, 2
- tRNA Modification (Bacteria); rRNA Modification (Bacteria): 1, 1
- Glycine Reductase, Sarcosine Reductase, and Betaine Reductase: 1, 2
- Branched Chain Amino Acid Biosynthesis; Acetoin, Butanediol Metabolism: 1, 2
- tRNA Modification (Bacteria): 1, 2
- Nitrogen Fixation: 1, 6
- Methionine Degradation: 1, 2
- Pyruvate Alanine Serine Interconversions: 1, 1
- Sphingolipid Biosynthesis; Biotin Biosynthesis: 1, 1
- Pentose Phosphate Pathway; De Novo Purine Biosynthesis: 1, 1
- Pyruvate:Ferredoxin Oxidoreductase: 1, 6
- Sucrose Metabolism; Teichuronic Acid Biosynthesis: 1, 1
- tRNA Aminoacylation; Heme and Siroheme Biosynthesis: 1, 1
- cAMP Signaling in Bacteria; Purine Conversions: 1, 2
- Folate Biosynthesis; Tryptophan Synthesis: 1, 1
- L-Fucose Utilization: 1, 1
- HMG CoA Synthesis: 1, 1
- Histidine Biosynthesis; Purine Conversions: 1, 1
- cAMP Signaling in Bacteria: 1, 2
- Methionine Biosynthesis/Degradation: 1, 1
- Lysine Biosynthesis DAP Pathway; Threonine and Homoserine Biosynthesis: 1, 1
- Branched Chain Amino Acid Synthesis; Acetoin, Butanediol Metabolism: 1, 2
- Peptidoglycan Biosynthesis; Amino Acid Biosynthesis: 1, 1
- Glycolysis and Gluconeogenesis; Theronine and Homoserine Biosynthesis: 1, 3
- Glycogen Metabolism: 1, 1
- Thioredoxin-disulfide Reductase; Pyrimidine Conversions: 1, 1
- Sucrose Metabolism: 1, 1
- Peptide Methionine Sufoxide Reductase: 1, 1
- Lysine Biosynthesis; Threonine and Homoserine Biosynthesis: 1, 1
- Glycine and Serine Utilization: 1, 1
- Isoprenoid Biosynthesis: 1, 1
- Mannose Metabolism: 1, 2
- Succinate Dehydrogenase: 1, 2
- Coenzyme B12 Synthesis: 1, 1
- Glycine and Serine Utilization; Serine Biosynthesis: 1, 2
- HPr Catabolite Repression System: 1, 1
- Polyamine Metabnolism; Arginine and Ornithine Degradation: 1, 1
- Non-Growth Associated Maintenance: 1, 0
- Hydroxyaromatic Decarboxylase Family: 1, 2
- Glycine and Serine Utilization; Serine Biosynthesis; Pyridoxin Biosynthesis: 1, 1
- Glutathione: Biosynthesis and gamma-Glutamyl Cycle: 1, 0
- Chorismate Synthesis; Phenylalanine Synthesis: 1, 0
- CO2 Uptake, Carboxysome: 1, 2
- LOS Core Oligosaccharide Biosynthesis: 1, 3
- Inorganic Sulfur Assimilation: 1, 0
- Glycine and Serine Utilization; Threonine Degradation; Glycine Biosynthesis: 1, 1
- Polyamine Metabolism; Arginine and Ornithine Degradation: 1, 0
- Glutathione: Redox Cycle: 1, 1
- LOS core oligosaccharide biosynthesis: 1, 1
- Triacylglycerol Metabolism: 1, 1
- Coenzyme B12 Biosynthesis; Heme and Siroheme Biosynthesis: 1, 1
- Threonine Degradation; Arginine and Ornithine Degradation: 1, 0
- Pyruvate Metabolism I: Anaplerotic Reactions, PEP: 1, 2
- Cysteine Biosynthesis: 1, 1
- Formate Hydrogenase: 1, 1
- Arginine and Ornithine Degradation: 1, 1
- Tryptophan Catabolism; Pyruvate Metabolism II: Acetyl-CoA, Acetogenesis from Pyruvate: 1, 1
- Sulfur Assimilation: 1, 0
- Serine-Glyoxylate Cycle: 1, 0

Biomass reaction GramNegativeBiomass auto biomass: 0.246697 L-Arginine [cytosol] + 0.00309647 CoA [cytosol] + 0.127801 L-Methionine [cytosol] + 35.5403 H2O [cytosol] + 0.427934 L-Alanine [cytosol] + 0.211073 L-Threonine [cytosol] + 0.00309647 NADP [cytosol] + 0.00309647 Mg [cytosol] + 0.00309647 NAD [cytosol] + 0.00309647 Riboflavin [cytosol] + 40.1102 ATP [cytosol] + 0.200831 L-Aspartate [cytosol] + 0.50987 Glycine [cytosol] + 0.285438 L-Lysine [cytosol] + 0.179456 L-Serine [cytosol] + 0.00309647 Siroheme [cytosol] + 0.00309647 Fe2 [cytosol] + 0.0841036 CTP [cytosol] + 0.135407 GTP [cytosol] + 0.00309647 Putrescine [cytosol] + 0.00309647 Spermidine [cytosol] + 0.219088 L-Glutamate [cytosol] + 0.219088 L-Glutamine [cytosol] + 0.0214393 dATP [cytosol] + 0.0761465 L-Cysteine [cytosol] + 0.0214393 TTP [cytosol] + 0.375389 L-Leucine [cytosol] + 0.00309647 K [cytosol] + 0.00309647 S-Adenosyl-L-methionine [cytosol] + Protein_biosynthesis [cytosol] + 0.0908319 UTP [cytosol] + 0.120677 L-Tyrosine [cytosol] + DNA_replication [cytosol] + 0.00309647 Co2 [cytosol] + 0.200831 L-Asparagine [cytosol] + 0.0030965 H4MPT [cytosol] + 0.0030965 CoM [cytosol] + 0.00309647 FAD [cytosol] + 0.0472019 L-Tryptophan [cytosol] + 0.0106076 dCTP [cytosol] + 0.00309647 Pyridoxal_phosphate [cytosol] + 0.184355 L-Proline [cytosol] + 0.00309647 TPP [cytosol] + 0.0030965 HTP [cytosol] + 0.0030965 Methanofuran [cytosol] + RNA_transcription [cytosol] + 0.0030965 Coenzyme_F420 [cytosol] + 0.241799 L-Isoleucine [cytosol] + 0.154519 L-Phenylalanine [cytosol] + 0.0106076 dGTP [cytosol] + 0.0792636 L-Histidine [cytosol] + 0.00309647 Cl- [cytosol] + 0.352233 L-Valine [cytosol] + 0.00309647 fe3 [cytosol] + 0.00309647 GSH [cytosol] + 0.00309647 Ca2 [cytosol] + 0.00309647 Calomide [cytosol] + 0.00309647 ACP [cytosol] + 0.0030965 Factor_430 [cytosol] + 0.0030965 Coenzyme_F420-3 [cytosol] + 0.0030965 Molybdenum [cytosol] + 0.0030965 Archaellin [extracellular space] => 40 H [cytosol] + 39.9969 Phosphate [cytosol] + 40 ADP [cytosol] + 0.484612 PPi [cytosol] + 0.00309647 Dimethylbenzimidazole [cytosol] + 0.00309647 apo-ACP [cytosol] + Biomass [cytosol] + 0.00309647 Cobinamide [cytosol]